Tryptophan metabolism in Cryptobacterium curtum DSM 15641
Subsystem of AGORA 1.03 Cryptobacterium curtum DSM 15641, a genome-scale metabolic model of Cryptobacterium curtum DSM 15641. It holds 4 reactions and 1 gene.

reaction | equation | compartment | EC | gene rule | PMID
ACACT1r: Acetyl Coenzyme A C-Acetyltransferase | 2 Acetyl-CoA <=> Acetoacetyl-CoA + CoA | cytosol | 2.3.1.9 | - | -
TRPS1: tryptophan synthase (indoleglycerol phosphate) | C-(3-Indolyl)-glycerol 3-phosphate + L-serine => Glyceraldehyde 3-phosphate + H2O + L-tryptophan | cytosol | 4.2.1.20 | g.1643.peg.868 | -
TRPS3: tryptophan synthase (indoleglycerol phosphate) | C-(3-Indolyl)-glycerol 3-phosphate => Glyceraldehyde 3-phosphate + Indole | cytosol | 4.1.2.8, 4.2.1.20 | g.1643.peg.868 | -
TRPS2: tryptophan synthase (indole) | Indole + L-serine => H2O + L-tryptophan | cytosol | 4.2.1.122, 4.2.1.20 | g.1643.peg.868 | -